Recon2.2_FBC_trimmed_final (PhysiCelldFBA/dfba_sbml_models): Histidine metabolism
Organism: an organism or community that the file does not name
11 reactions and 18 genes.
The model file names no subsystems; reactions are grouped by the subsystem or pathway that their identifiers have in BiGG, VMH, KEGG or MetaCyc, so a group may be only a fragment of its pathway.

- L-histidine => ammonium + trans-urocanate in the cytoplasm. histidase, encoded by HGNC_4806.
- H2O + trans-urocanate => 5-(2-carboxylatoethyl)-4-oxo-4,5-dihydro-1H-imidazol-5-ide in the cytoplasm. Urocanase (EC 4.2.1.49), encoded by HGNC_26444.
- 5-(2-carboxylatoethyl)-4-oxo-4,5-dihydro-1H-imidazol-5-ide + H2O => N-formimidoyl-L-glutamate(2-) + H+ in the cytoplasm. Imidazolonepropionase (EC 3.5.2, 3.5.2.7), encoded by HGNC_28577.
- N-formimidoyl-L-glutamate(2-) + H+ + (6S)-5,6,7,8-tetrahydrofolate(2-) => 5-formimidoyltetrahydrofolate(2-) + L-glutamate(1-) in the cytoplasm. Glutamate formimidoyltransferase (EC 2.1.2.5, 4.3.1.4), encoded by HGNC_3974.
- H+ + L-histidine => CO2 + histaminium in the cytoplasm. histidine decarboxylase (EC 4.1.1.22, 4.1.1.28), encoded by HGNC_2719 or HGNC_4855.
- S-adenosyl-L-methionine + histaminium => S-adenosyl-L-homocysteine + H+ + N(tele)-methylhistaminium in the cytoplasm. S-Adenosyl-L-methionine:histamine N-tele-methyltransferase (EC 2.1.1.8), encoded by HGNC_5028.
- H2O + N(tele)-methylhistaminium + dioxygen => 1-methylimidazole-4-acetaldehyde + hydrogen peroxide + ammonium in the cytoplasm. N-Methylhistamine:oxygen oxidoreductase (deaminating), encoded by HGNC_549 or HGNC_550 or HGNC_80.
- 1-methylimidazole-4-acetaldehyde + H2O + NAD(1-) => 1-methyl-4-imidazoleacetic acid + 2 H+ + NADH(2-) in the cytoplasm. 3-Methylimidazole acetaldehyde:NAD+ oxidoreductase, encoded by HGNC_405 or HGNC_409 or HGNC_410 or HGNC_411 or HGNC_6834.
- ATP(4-) + alpha-D-ribofuranose 5-phosphate => AMP(2-) + H+ + 5-O-phosphonato-alpha-D-ribofuranosyl diphosphate(5-) in the cytoplasm. phosphoribosylpyrophosphate synthetase (EC 2.7.6.1), encoded by HGNC_9462 or HGNC_9463 or HGNC_9465.
- S-[2-carboxy-1-(1 H-imidazol-4-yl)ethyl]-L-cysteine + acetyl-CoA(4-) => N-acetyl-S-[2-carboxy-1-(1 H-imidazol-4-yl)ethyl]-L-cysteine + coenzyme A(4-) + H+ in the cytoplasm. RE3629, no gene assigned.
- N-acetyl-S-[2-carboxy-1-(1 H-imidazol-4-yl)ethyl]-L-cysteine + H2O => S-[2-carboxy-1-(1 H-imidazol-4-yl)ethyl]-L-cysteine + acetate in the cytoplasm. RE3630, no gene assigned.

Genes: HGNC_3974, HGNC_4806, HGNC_2719, HGNC_4855, HGNC_28577, HGNC_405, HGNC_409, HGNC_410, HGNC_411, HGNC_6834, HGNC_549, HGNC_550, HGNC_80, HGNC_9462, HGNC_9463, HGNC_9465, HGNC_5028, HGNC_26444